EMBL GEMs Bacillus megaterium MSP20 1: Fatty acid activation
Organism: Bacillus megaterium MSP20 1
3 reactions and 3 genes.
The model file names no subsystems; reactions are grouped by the subsystem or pathway that their identifiers have in BiGG, VMH, KEGG or MetaCyc, so a group may be only a fragment of its pathway.

- ATP + CoA + Hexadecanoate (n-C16:0) => AMP + Palmitoyl-CoA (n-C16:0CoA) + Diphosphate in the cytosol. Fatty acid  CoA ligase  hexadecanoate (EC 6.2.1.3), encoded by WP_026680609.1 or WP_026681389.1 or WP_026683172.1.
- ATP + CoA + Hexadecenoate (n-C16:1) => AMP + Hexadecenoyl-CoA (n-C16:1CoA) + Diphosphate in the cytosol. Fatty acid  CoA ligase  hexadecenoate, encoded by WP_026680609.1 or WP_026681389.1 or WP_026683172.1.
- ATP + CoA + Octadecenoate (n-C18:1) => AMP + Octadecenoyl-CoA (n-C18:1CoA) + Diphosphate in the cytosol. Fatty acid  CoA ligase  octadecenoate, encoded by WP_026680609.1 or WP_026681389.1 or WP_026683172.1.